One subsystem of AGORA 1.03 Lachnospiraceae bacterium sp. 5_1_63FAA, a genome-scale metabolic model of Lachnospiraceae bacterium sp. 5_1_63FAA: 108 reactions and 130 genes.

- ATP + H2O -> ADP + H+ + phosphate in the cytosol. Demand for ATP, Cytosolic, no gene assigned.
- Pyridoxamine <-> in the extracellular space. exchange reaction for Pyridoxamine, encoded by 658089.3.peg.369.
- Pyridoxal <-> in the extracellular space. exchange reaction for Pyridoxal, encoded by 658089.3.peg.369.
- Pyridoxine <-> in the extracellular space. exchange reaction for Pyridoxine, encoded by 658089.3.peg.369.
- -> DNA replication in the cytosol. DNA replication, encoded by (658089.3.peg.1019 and 658089.3.peg.1699 and 658089.3.peg.2021 and 658089.3.peg.2350 and 658089.3.peg.2782 and 658089.3.peg.2783 and 658089.3.peg.630 and 658089.3.peg.631) or (658089.3.peg.1332 and 658089.3.peg.1586 and 658089.3.peg.1828 and 658089.3.peg.1829 and 658089.3.peg.1934 and 658089.3.peg.2277 and 658089.3.peg.2278 and 658089.3.peg.2279 and 658089.3.peg.2280 and 658089.3.peg.2603 and 658089.3.peg.2604 and 658089.3.peg.2608 and 658089.3.peg.2609 and 658089.3.peg.2610 and 658089.3.peg.2748 and 658089.3.peg.2854) or 658089.3.peg.1530 or (658089.3.peg.2255 and 658089.3.peg.2256 and 658089.3.peg.2257 and 658089.3.peg.2936) or (658089.3.peg.2704 and 658089.3.peg.2708) or 658089.3.peg.300 or 658089.3.peg.589 or (658089.3.peg.85 and 658089.3.peg.86) or 658089.3.peg.915.
- -> Protein biosynthesis in the cytosol. Protein biosynthesis, encoded by 658089.3.peg.103 or (658089.3.peg.1145 and 658089.3.peg.1146) or 658089.3.peg.1252 or (658089.3.peg.1358 and 658089.3.peg.1846 and 658089.3.peg.1975 and 658089.3.peg.387 and 658089.3.peg.389 and 658089.3.peg.390 and 658089.3.peg.392 and 658089.3.peg.397 and 658089.3.peg.399 and 658089.3.peg.401 and 658089.3.peg.402 and 658089.3.peg.403 and 658089.3.peg.404 and 658089.3.peg.405 and 658089.3.peg.406 and 658089.3.peg.407 and 658089.3.peg.408 and 658089.3.peg.409 and 658089.3.peg.410 and 658089.3.peg.411 and 658089.3.peg.412 and 658089.3.peg.413 and 658089.3.peg.414 and 658089.3.peg.415 and 658089.3.peg.416 and 658089.3.peg.417 and 658089.3.peg.687 and 658089.3.peg.688) or (658089.3.peg.1436 and 658089.3.peg.1438 and 658089.3.peg.2019 and 658089.3.peg.2465 and 658089.3.peg.2466 and 658089.3.peg.2587 and 658089.3.peg.2588 and 658089.3.peg.2593 and 658089.3.peg.2677 and 658089.3.peg.2781 and 658089.3.peg.2898 and 658089.3.peg.42 and 658089.3.peg.628) or (658089.3.peg.1475 and 658089.3.peg.379 and 658089.3.peg.380 and 658089.3.peg.63) or (658089.3.peg.1728 and 658089.3.peg.1832 and 658089.3.peg.876 and 658089.3.peg.877 and 658089.3.peg.878) or (658089.3.peg.1786 and 658089.3.peg.2000 and 658089.3.peg.2002 and 658089.3.peg.2388 and 658089.3.peg.2389 and 658089.3.peg.2390 and 658089.3.peg.2394 and 658089.3.peg.2705 and 658089.3.peg.2707 and 658089.3.peg.2709 and 658089.3.peg.2922 and 658089.3.peg.835) or 658089.3.peg.2001 or 658089.3.peg.2340 or (658089.3.peg.2602 and 658089.3.peg.2743 and 658089.3.peg.40) or 658089.3.peg.301 or (658089.3.peg.391 and 658089.3.peg.398 and 658089.3.peg.400) or 658089.3.peg.454 or 658089.3.peg.496 or 658089.3.peg.531 or 658089.3.peg.946.
- -> RNA transcription in the cytosol. RNA transcription, encoded by 658089.3.peg.1147 and 658089.3.peg.1148 and 658089.3.peg.1698 and 658089.3.peg.1701 and 658089.3.peg.1730 and 658089.3.peg.1731 and 658089.3.peg.1830 and 658089.3.peg.1867 and 658089.3.peg.2253 and 658089.3.peg.2601 and 658089.3.peg.388 and 658089.3.peg.530 and 658089.3.peg.584 and 658089.3.peg.843.
Boundary reactions, cytosol, leaves the system: 4-Hydroxy-benzyl alcohol; Hydroquinone; cardiolipin (tetratetradecanoyl, n-C14:0); cardiolipin (tetrahexadecanoyl, n-C16:0); cardiolipin (tetraoctadecanoyl, n-C18:0); cardiolipin (14-methyl-pentadecanoyl, iso-C16).
Boundary reactions, cytosol, both ways: 4,5-dihydroxy-2,3-pentanedione; Produced biomass.
Boundary reactions, extracellular space, both ways: 12-Dehydrocholate; meso-2,6-Diaminoheptanedioate; chenodeoxycholate; acetate; acetaldehyde; N-acetyl-D-glucosamine; L-alanine; L-arabinose; Arbutin; Arsenobetaine; arsenite; arsenate; (R)-3-hydroxybutyrate; Biotin; butyrate; calcium(2+); Cadmium; Cholate; Chloride; carbon dioxide; Co2+; chromate; cytosine; Cu2+; glycochenodeoxycholate; 2-deoxy-D-ribose; ethanol; Fe2+; Fe3+; Formate; D-Fructose; D-Galactose; galactitol; glycolaldehyde; glycocholate; D-glucose; L-glutamine; L-glutamate(1-); Glycine; glycine betaine; Glycerol; proton; Water; Hexadecanoate (n-C16:0); Hg2+; Hypoxanthine; L-isoleucine; potassium; (S)-lactate; L-leucine; L-lysinium(1+); Maltose; D-Mannose; Melibiose; D-Methionine; L-methionine; L-methionine-R-sulfoxide; L-Methionine Sulfoxide; magnesium; Mn2+; D-Mannitol; Sodium; Nicotinate; Ammonium; O2; octadecanoate (n-C18:0); oxalate(2-); Lead; hydrogenphosphate; (R)-Pantothenate; L-proline; Putrescine; D-ribose; Riboflavin; L-Rhamnose; Salicin; D-glucitol; L-serine; sulfate; Spermidine; Succinate; Sucrose; Taurine; taurocholate; taurochenodeoxycholate; L-threonine; Trehalose; thiosulfate(2-); tetradecanoate (n-C14:0); Urea; L-valine; aldehydo-D-xylose; Zinc.

Genes: 658089.3.peg.369, 658089.3.peg.1019, 658089.3.peg.1699, 658089.3.peg.2021, 658089.3.peg.2350, 658089.3.peg.2782, 658089.3.peg.2783, 658089.3.peg.630, 658089.3.peg.631, 658089.3.peg.1332, 658089.3.peg.1586, 658089.3.peg.1828, 658089.3.peg.1829, 658089.3.peg.1934, 658089.3.peg.2277, 658089.3.peg.2278, 658089.3.peg.2279, 658089.3.peg.2280, 658089.3.peg.2603, 658089.3.peg.2604, 658089.3.peg.2608, 658089.3.peg.2609, 658089.3.peg.2610, 658089.3.peg.2748, 658089.3.peg.2854, 658089.3.peg.1530, 658089.3.peg.2255, 658089.3.peg.2256, 658089.3.peg.2257, 658089.3.peg.2936, 658089.3.peg.2704, 658089.3.peg.2708, 658089.3.peg.300, 658089.3.peg.589, 658089.3.peg.85, 658089.3.peg.86, 658089.3.peg.915, 658089.3.peg.103, 658089.3.peg.1145, 658089.3.peg.1146, 658089.3.peg.1252, 658089.3.peg.1358, 658089.3.peg.1846, 658089.3.peg.1975, 658089.3.peg.387, 658089.3.peg.389, 658089.3.peg.390, 658089.3.peg.392, 658089.3.peg.397, 658089.3.peg.399, 658089.3.peg.401, 658089.3.peg.402, 658089.3.peg.403, 658089.3.peg.404, 658089.3.peg.405, 658089.3.peg.406, 658089.3.peg.407, 658089.3.peg.408, 658089.3.peg.409, 658089.3.peg.410, 658089.3.peg.411, 658089.3.peg.412, 658089.3.peg.413, 658089.3.peg.414, 658089.3.peg.415, 658089.3.peg.416, 658089.3.peg.417, 658089.3.peg.687, 658089.3.peg.688, 658089.3.peg.1436, 658089.3.peg.1438, 658089.3.peg.2019, 658089.3.peg.2465, 658089.3.peg.2466, 658089.3.peg.2587, 658089.3.peg.2588, 658089.3.peg.2593, 658089.3.peg.2677, 658089.3.peg.2781, 658089.3.peg.2898, 658089.3.peg.42, 658089.3.peg.628, 658089.3.peg.1475, 658089.3.peg.379, 658089.3.peg.380, 658089.3.peg.63, 658089.3.peg.1728, 658089.3.peg.1832, 658089.3.peg.876, 658089.3.peg.877, 658089.3.peg.878, 658089.3.peg.1786, 658089.3.peg.2000, 658089.3.peg.2002, 658089.3.peg.2388, 658089.3.peg.2389, 658089.3.peg.2390, 658089.3.peg.2394, 658089.3.peg.2705, 658089.3.peg.2707, 658089.3.peg.2709, 658089.3.peg.2922, 658089.3.peg.835, 658089.3.peg.2001, 658089.3.peg.2340, 658089.3.peg.2602, 658089.3.peg.2743, 658089.3.peg.40, 658089.3.peg.301, 658089.3.peg.391, 658089.3.peg.398, 658089.3.peg.400, 658089.3.peg.454, 658089.3.peg.496, 658089.3.peg.531, 658089.3.peg.946, 658089.3.peg.1147, 658089.3.peg.1148, 658089.3.peg.1698, 658089.3.peg.1701, 658089.3.peg.1730, 658089.3.peg.1731, 658089.3.peg.1830, 658089.3.peg.1867, 658089.3.peg.2253, 658089.3.peg.2601, 658089.3.peg.388, 658089.3.peg.530, 658089.3.peg.584, 658089.3.peg.843

Subsystem: Exchange/demand reaction